Chloroalkane and chloroalkene degradation in an organism or community that the file does not name
Subsystem of 1496.3129.PATRIC.KEGGprot.bhi (csbl/cdifficile_diet_interactions), a genome-scale metabolic model of an organism or community that the file does not name. It holds 7 reactions and 8 genes.
The model file names no subsystems; reactions are grouped by the subsystem or pathway that their identifiers have in BiGG, VMH, KEGG or MetaCyc, so a group may be only a fragment of its pathway.
Identifiers like phy:AJ81_06075 are KEGG genes, often of other species, which seem to stand in for this genome's matching genes.

reaction | equation | compartment | EC | gene rule | PMID
cis-3-Chloro-2-propene-1-ol:NAD+ oxidoreductase | cis-3-Chloro-2-propene-1-ol + NAD <=> cis-3-Chloroallyl aldehyde + NADH + H+ | cytosol | 1.1.1.1 | phy:AJ81_06075 or cdf:CD630_03340 or pdc:CDIF630_03291 or toc:Toce_0214 or pdc:CDIF630_03250 | -
rxn06890 | H2O + cis-3-Chloroallyl aldehyde => cis-3-Chloroacrylic acid + 3 H+ | cytosol | 1.2.1.3 | cdf:CD630_22060 | -
Reduced Ferredoxin:Acetylene Oxidoreductase (Atp-Hydrolysing) | Ethyne + H2O + ATP + H+ + Reducedferredoxin <=> Ethylene + ADP + Phosphate + Oxidizedferredoxin | cytosol | 1.18.6.1 | mzi:HWN40_01995 | -
rxn03790 | PCE + H+ <=> TCE + Cl- | cytosol | 1.97.1.8 | shal:SHALO_1495 | -
rxn03792 | TCE + H+ <=> cis-1,2-Dichloroethene + Cl- | cytosol | 1.97.1.8 | shal:SHALO_1495 | -
rxn03791 | H+ + TCE <=> trans-1,2-Dichloroethene + Cl- | cytosol | 1.97.1.8 | shal:SHALO_1495 | -
Chloroacetaldehyde:NAD+ oxidoreductase | 2-Chloroethanal + H2O + NAD <=> Chloroacetic acid + NADH + 2 H+ | cytosol | 1.2.1.-, 1.2.1.3 | cdf:CD630_22060 | -